Generated by homology with MetaCyc database (JunGeng/Microbiota-D3): sucrose biosynthesis II
Organism: Streptococcus parasanguinis ATCC 15912
4 reactions and 5 genes.

- ATP + D-Glucose -> ADP + D-glucose-6-phosphate + H+ in the system. glucokinase;alpha-D-glucopyranose 6-kinase;ATP:D-glucose 6-phosphotransferase;hexokinase (EC 2.7.1.1, 2.7.1.2), encoded by HMPREF0833_RS02945 or HMPREF0833_RS07675.
- alpha-D-glucopyranose 1-phosphate <-> D-glucose-6-phosphate in the system. phosphoglucomutase;alpha-phosphoglucomutase (EC 5.4.2.2), encoded by HMPREF0833_RS02330.
- D-glucose-6-phosphate <-> beta-D-fructofuranose 6-phosphate in the system. phosphohexose isomerase;phosphoglucose isomerase;glucose-6-phosphate isomerase;Glucose-6-phosphate isomerase;glucose 6-phosphate isomerase (EC 5.3.1.9), encoded by HMPREF0833_RS06580.
- alpha-D-glucopyranose 1-phosphate + H+ + UTP <-> UDP-alpha-D-glucose + diphosphate in the system. UTP-glucose-1-phosphate uridylyltransferase;UTP--glucose-1-phosphate uridylyltransferase;UDP-glucose pyrophosphorylase;UTPmdashglucose-1-phosphate uridylyltransferase;UTP:glucose-1-phosphate uridylyltransferase;UDP-galactose/glucose pyrophosphorylase;UDP-D-glucose pyrophosphorylase (EC 2.7.7.64, 2.7.7.9), encoded by galU. PMID 16829585.

Genes: HMPREF0833_RS02945, HMPREF0833_RS07675, galU, HMPREF0833_RS02330, HMPREF0833_RS06580